Gut microbiome atlas model msp_0479: Lysine biosynthesis
Organism: [Eubacterium] sp. Marseille-P5640 (metagenomic species pangenome msp_0479)
12 reactions.
The model file names no subsystems; reactions are grouped by the subsystem or pathway that their identifiers have in BiGG, VMH, KEGG or MetaCyc, so a group may be only a fragment of its pathway.

1. L-2-Aminoadipate:2-oxoglutarate aminotransferase (rxn01423), EC 2.6.1.39
   2-Oxoglutarate + L-2-Aminoadipate <=> L-Glutamate + 2-Oxoadipate  (cytosol)

2. Acetyl-L,L-diaminopimelate aminotransferase (rxn03086), EC 2.6.1.-
   2-Oxoglutarate + N-acetyl-LL-2,6-diaminopimelate <=> L-Glutamate + L-2-Acetamido-6-oxopimelate  (cytosol)

3. Acetyl-CoA:L-2,3,4,5-tetrahydrodipicolinate N2-acetyltransferase (rxn03030), EC 2.3.1.89
   H2O + Acetyl-CoA + tetrahydrodipicolinate <=> CoA + L-2-Acetamido-6-oxopimelate  (cytosol)

4. N6-Acetyl-LL-2,6-diaminoheptanedioate amidohydrolase (rxn01972), EC 3.5.1.47
   H2O + N-acetyl-LL-2,6-diaminopimelate => Acetate + LL-2,6-Diaminopimelate  (cytosol)

5. N-Succinyl-LL-2,6-diaminoheptanedioate amidohydrolase (rxn01973), EC 3.5.1.18
   H2O + N-Succinyl-L-2,6-diaminopimelate <=> Succinate + LL-2,6-Diaminopimelate  (cytosol)

6. LL-2,6-Diaminoheptanedioate 2-epimerase (rxn01974), EC 5.1.1.7
   LL-2,6-Diaminopimelate <=> meso-2,6-Diaminopimelate  (cytosol)

7. meso-2,6-Diaminoheptanedioate carboxy-lyase (rxn00313), EC 4.1.1.20
   H+ + meso-2,6-Diaminopimelate => CO2 + L-Lysine  (cytosol)

8. UDP-N-acetylmuramoyl-L-alanyl-D-glutamate:meso-2,6- (rxn02011), EC 6.3.2.13
   ATP + meso-2,6-Diaminopimelate + UDP-N-acetylmuramoyl-L-alanyl-D-glutamate => ADP + Phosphate + H+ + UDP-N-acetylmuramoyl-L-alanyl-D-gamma-glutamyl-meso-2-6-diaminopimelate  (cytosol)

9. UDP-N-acetylmuramoyl-L-alanyl-D-glutamyl-meso-2,6- (rxn03164), EC 6.3.2.10, 6.3.2.15
   ATP + Ala-Ala + UDP-N-acetylmuramoyl-L-alanyl-D-gamma-glutamyl-meso-2-6-diaminopimelate => ADP + Phosphate + H+ + UDP-N-acetylmuramoyl-L-alanyl-D-glutamyl-6-carboxy-L-lysyl-D-alanyl- D-alanine  (cytosol)

10. LL-2,6-diaminoheptanedioate:2-oxoglutarate aminotransferase (rxn07441), EC 2.6.1.83
   2-Oxoglutarate + LL-2,6-Diaminopimelate => H2O + L-Glutamate + H+ + tetrahydrodipicolinate  (cytosol)

11. 2,3,4,5-Tetrahydrodipicolinate:NADP+ oxidoreductase (rxn02929), EC 1.3.1.26
   NADP + tetrahydrodipicolinate <=> NADPH + H+ + Dihydrodipicolinate  (cytosol)

12. Succinyl-CoA:2,3,4,5-tetrahydropyridine-2,6-dicarboxylate (rxn03031), EC 2.3.1.117
   CoA + N-Succinyl-L-2-amino-6-oxopimelate => H2O + Succinyl-CoA + tetrahydrodipicolinate  (cytosol)